One subsystem of AGORA2 Enterococcus faecalis TX0012, a genome-scale metabolic model of Enterococcus faecalis TX0012, version 2.01: 5 reactions and 7 genes.

1. Cystathionine Gamma-Lyase, EC 4.4.1.1
   H2O + selenomethionine <=> 2-Oxobutanoate + Methaneselenol + Ammonium  (cytosol)
   Genes: 749496.3.1479.peg

2. Se-Adenosylselenohomocysteine Hydrolase, EC 3.3.1.1
   H2O + Se-Adenosylselenohomocysteine => Adenosine + Selenohomocysteine  (cytosol)
   Genes: WP_002398192.1 or HMPREF9499_RS06880

3. Selanocystathionine Beta-Synthase, EC 4.2.1.22
   Selenohomocysteine + L-serine => H2O + Selenocystathionine  (cytosol)
   Genes: HMPREF9499_RS10790

4. Selenophosphate Synthase, EC 2.7.9.3
   ATP + H2O + Selenide => AMP + phosphate + Selenophosphate  (cytosol)
   Genes: HMPREF9499_RS11820

5. selenocysteine synthase, EC 2.9.1.1
   Selenophosphate + L-Seryl-tRNA(Sec) => H+ + phosphate + L-Selenocysteinyl-tRNA(Sec)  (cytosol)
   Genes: WP_002389815.1 or HMPREF9499_RS11575

Genes: 749496.3.1479.peg, WP_002398192.1, HMPREF9499_RS06880, WP_002389815.1, HMPREF9499_RS11575, HMPREF9499_RS10790, HMPREF9499_RS11820

Subsystem: Selenoamino acid metabolism